JB_bin_2_pep (JianfengLiu1/Biohydrogen_GEMs_iMeta): Pyrimidine metabolism
Organism: an organism or community that the file does not name
17 reactions and 3 genes.
The model file names no subsystems; reactions are grouped by the subsystem or pathway that their identifiers have in BiGG, VMH, KEGG or MetaCyc, so a group may be only a fragment of its pathway.

- DATP + Uridine → DADP + H+ + UMP in the cytosol. DATP:uridine 5'-phosphotransferase (EC 2.7.1.48), encoded by JB_bin_2_GM001034.
- DCMP + H2O + H+ → DUMP + Ammonium in the cytosol. DCMP deaminase (EC 3.5.4.12), encoded by JB_bin_2_GM001208.
- DUMP + H+ + 5,10-Methylenetetrahydrofolate + NADPH → DTMP + NADP+ + 5,6,7,8-Tetrahydrofolate in the cytosol. Thymidylate synthase (FAD dependent) (EC 2.1.1.148), no gene assigned.
- DCTP + Uridine → DCDP + H+ + UMP in the cytosol. DCTP:uridine 5'-phosphotransferase (EC 2.7.1.48), encoded by JB_bin_2_GM001034.
- DGTP + Uridine → DGDP + H+ + UMP in the cytosol. DGTP:uridine 5'-phosphotransferase (EC 2.7.1.48), encoded by JB_bin_2_GM001034.
- DTTP + Uridine → DTDP + H+ + UMP in the cytosol. DTTP:uridine 5'-phosphotransferase (EC 2.7.1.48), encoded by JB_bin_2_GM001034.
- DUTP + Uridine → DUDP + H+ + UMP in the cytosol. DUTP:uridine 5'-phosphotransferase (EC 2.7.1.48), encoded by JB_bin_2_GM001034.
- Cytidine + DUTP ⇌ CMP + DUDP + H+ in the cytosol. DUTP:cytidine 5'-phosphotransferase (EC 2.7.1.48), encoded by JB_bin_2_GM001034.
- Cytosine + Alpha-D-Ribose 1-phosphate ⇌ Cytidine + Phosphate in the cytosol. Pyrimidine-nucleoside phosphorylase (cytosine) (EC 2.4.2.2), encoded by JB_bin_2_GM000770.
- Cytidine + DATP → CMP + DADP + H+ in the cytosol. DATP:cytidine 5'-phosphotransferase (EC 2.7.1.48), encoded by JB_bin_2_GM001034.
- Cytidine + DCTP → CMP + DCDP + H+ in the cytosol. DCTP:cytidine 5'-phosphotransferase (EC 2.7.1.48), encoded by JB_bin_2_GM001034.
- Cytidine + DGTP → CMP + DGDP + H+ in the cytosol. DGTP:cytidine 5'-phosphotransferase (EC 2.7.1.48), encoded by JB_bin_2_GM001034.
- Cytidine + DTTP → CMP + DTDP + H+ in the cytosol. DTTP:cytidine 5'-phosphotransferase (EC 2.7.1.48), encoded by JB_bin_2_GM001034.
- Cytidine + ITP → CMP + H+ + IDP in the cytosol. ITP:cytidine 5'-phosphotransferase (EC 2.7.1.48), encoded by JB_bin_2_GM001034.
- Cytidine + UTP → CMP + H+ + UDP in the cytosol. UTP:cytidine 5'-phosphotransferase (EC 2.7.1.48), encoded by JB_bin_2_GM001034.
- ITP + Uridine → H+ + IDP + UMP in the cytosol. Uridine kinase (ITP:Uridine) (EC 2.7.1.48), encoded by JB_bin_2_GM001034.
- Uridine + UTP → H+ + UDP + UMP in the cytosol. UTP:uridine 5'-phosphotransferase (EC 2.7.1.48), encoded by JB_bin_2_GM001034.

Genes: JB_bin_2_GM001034, JB_bin_2_GM001208, JB_bin_2_GM000770